One subsystem of Path2Models BMID000000142274, a genome-scale metabolic model of Chlamydia trachomatis G/SotonG1: 13 reactions and 15 genes.
The model assigns no subsystems; reactions are grouped by the KEGG pathway of their KEGG reaction, so a group may be only a fragment of its pathway. Arrows are two-way because the pipeline did not curate directions.

reaction | equation | compartment | EC | gene rule | PMID
UDP-N-acetylmuramoyl-L-alanyl-D-glutamyl-meso-2,6-diaminoheptanedioate:D-alanyl-D-alanine ligase(ADP-forming) | H(+) + UDP-N-acetylmuramoyl-L-alanyl-D-glutamyl-6-carboxy-L-lysyl-D-alanyl-D-alanine + ADP + phosphate <=> UDP-N-acetylmuramoyl-L-alanyl-D-gamma-glutamyl-meso-2,6-diaminoheptanedioate(4-) + ATP + D-alanyl-D-alanine | intracellular | 6.3.2.10, 6.3.2.15 | SOTONG1_00810 or MetaCyc_GJU4_805_MONOMER | -
UDP-N-acetylmuramoyl-L-alanyl-D-glutamyl-L-lysine:alanyl-D-alanine ligase (ADP-forming) | H(+) + ADP + UDP-N-acetyl-alpha-D-muramoyl-L-alanyl-gamma-D-glutamyl-L-lysyl-D-alanyl-D-alanine + phosphate <=> ATP + D-alanyl-D-alanine + UDP-N-acetylmuramoyl-L-alanyl-D-gamma-glutamyl-L-lysine(3-) | intracellular | 6.3.2.10 | SOTONG1_00810 | -
D-alanine:D-alanine ligase (ADP-forming) | H(+) + D-alanyl-D-alanine + ADP + phosphate <=> 2 D-alanine zwitterion + ATP | intracellular | 6.3.2.4 | MetaCyc_GJU4_811_MONOMER | -
UDP-N-acetylmuramoyl-L-alanyl-D-glutamate:(L)-meso-2,6-diaminoheptanedioate gamma-ligase (ADP-forming) | H(+) + UDP-N-acetylmuramoyl-L-alanyl-D-gamma-glutamyl-meso-2,6-diaminoheptanedioate(4-) + ADP + phosphate <=> ATP + meso-2,6-diaminopimelic acid dizwitterion + UDP-N-acetylmuramoyl-L-alanyl-D-glutamate(4-) | intracellular | 6.3.2.13 | SOTONG1_00278 or MetaCyc_GJU4_283_MONOMER | -
UDP-N-acetylmuramoyl-L-alanine:D-glutamate ligase(ADP-forming) | H(+) + ADP + phosphate + UDP-N-acetylmuramoyl-L-alanyl-D-glutamate(4-) <=> UDP-N-acetylmuramoyl-L-alaninate(3-) + ATP + D-glutamate | intracellular | 6.3.2.9 | SOTONG1_00812 or MetaCyc_GJU4_807_MONOMER | -
UDP-N-acetylmuramate:L-alanine ligase (ADP-forming) | H(+) + UDP-N-acetylmuramoyl-L-alaninate(3-) + ADP + phosphate <=> ATP + L-alanine zwitterion + UDP-N-acetyl-alpha-D-muramate | intracellular | 6.3.2.8 | MetaCyc_GJU4_811_MONOMER | -
UDP-N-acetylmuramate:NADP+ oxidoreductase | H(+) + NADH(2-) + UDP-N-acetyl-3-O-(1-carboxylatovinyl)-alpha-D-glucosamine <=> UDP-N-acetyl-alpha-D-muramate + NAD(+) | intracellular | 1.1.1.158 | SOTONG1_00888 | -
UDP-N-acetylmuramate:NADP+ oxidoreductase | H(+) + UDP-N-acetyl-3-O-(1-carboxylatovinyl)-alpha-D-glucosamine + NADPH <=> NADP(+) + UDP-N-acetyl-alpha-D-muramate | intracellular | 1.1.1.158 | SOTONG1_00888 or MetaCyc_GJU4_885_MONOMER | -
UDP-N-acetyl-D-glucosamine:N-acetyl-alpha-D-muramyl(oyl-L-Ala-gamma-D-Glu-L-Lys-D-Ala-D-Ala)-diphosphoundecaprenol 4-beta-N-acetylglucosaminlytransferase | H(+) + undecaprenyldiphosphonato-N-acetyl-(N-acetylglucosaminyl)muramoyl-L-alanyl-gamma-D-glutamyl-L-lysyl-D-alanyl-D-alanine + UDP <=> undecaprenyldiphosphonato-N-acetylmuramoyl-L-alanyl-D-gamma-glutamyl-L-lysyl-D-alanyl-D-alanine + UDP-N-acetyl-alpha-D-glucosamine(2-) | intracellular | 2.4.1.227 | SOTONG1_00815 or MetaCyc_GJU4_810_MONOMER | -
UDPMurAc(oyl-L-Ala-D-gamma-Glu-L-Lys-D-Ala-D-Ala):undecaprenyl-phosphate phospho-N-acetylmuramoyl-pentapeptide-transferase | undecaprenyldiphosphonato-N-acetylmuramoyl-L-alanyl-D-gamma-glutamyl-L-lysyl-D-alanyl-D-alanine + UMP(2-) <=> UDP-N-acetyl-alpha-D-muramoyl-L-alanyl-gamma-D-glutamyl-L-lysyl-D-alanyl-D-alanine + ditrans,octacis-undecaprenyl phosphate | intracellular | 2.7.8.13 | SOTONG1_00811 | -
UDP-N-acetylmuramoyl-L-alanyl-gamma-D-glutamyl-meso-2,6-diaminopimeloyl-D-alanyl-D-alanine:undecaprenyl-phosphate phospho-N-acetylmuramoyl-pentapeptide-transferase | UDP-N-acetylmuramoyl-L-alanyl-D-glutamyl-6-carboxy-L-lysyl-D-alanyl-D-alanine + ditrans,octacis-undecaprenyl phosphate <=> N-acetylmuramoyl-L-alanyl-D-glutamyl-meso-2,6-diaminopimelyl-D-alanyl-D-alanine-diphosphoundecaprenol + UMP(2-) | intracellular | 2.7.8.13 | SOTONG1_00811 or MetaCyc_GJU4_806_MONOMER | -
UDP-N-acetyl-D-glucosamine:undecaprenyl-diphospho-N-acetylmuramoyl-L-alanyl-gamma-D-glutamyl-meso-2,6-diaminopimeloyl-D-alanyl-D-alanine 4-beta-N-acetylglucosaminlytransferase | H(+) + N-acetylmuramoyl-L-alanyl-D-glutamyl-meso-2,6-diaminopimelyl-D-alanyl-D-alanine-diphosphoundecaprenyl-N-acetylglucosamine + UDP <=> N-acetylmuramoyl-L-alanyl-D-glutamyl-meso-2,6-diaminopimelyl-D-alanyl-D-alanine-diphosphoundecaprenol + UDP-N-acetyl-alpha-D-glucosamine(2-) | intracellular | 2.4.1.227 | SOTONG1_00815 or MetaCyc_GJU4_810_MONOMER | -
Phosphoenolpyruvate:UDP-N-acetyl-D-glucosamine 1-carboxyvinyl-transferase | UDP-N-acetyl-alpha-D-glucosamine(2-) + phosphoenolpyruvate <=> UDP-N-acetyl-3-O-(1-carboxylatovinyl)-alpha-D-glucosamine + phosphate | intracellular | 2.5.1.7 | SOTONG1_00481 or MetaCyc_GJU4_482_MONOMER | -

Genes: SOTONG1_00810, MetaCyc_GJU4_805_MONOMER, SOTONG1_00278, MetaCyc_GJU4_283_MONOMER, SOTONG1_00481, MetaCyc_GJU4_482_MONOMER, SOTONG1_00888, MetaCyc_GJU4_885_MONOMER, SOTONG1_00815, MetaCyc_GJU4_810_MONOMER, SOTONG1_00811, SOTONG1_00812, MetaCyc_GJU4_807_MONOMER, MetaCyc_GJU4_806_MONOMER, MetaCyc_GJU4_811_MONOMER

Subsystem: Peptidoglycan biosynthesis